AGORA2 Acinetobacter pittii ANC 3678: Galactose metabolism
Organism: Acinetobacter pittii ANC 3678
4 reactions and 6 genes.

1. 2-dehydro-3-deoxy-6-phosphogalactonate aldolase, EC 4.1.2.21
   2-Dehydro-3-deoxy-D-galactonate 6-phosphate <=> Glyceraldehyde 3-phosphate + Pyruvate  (cytosol)
   Genes: WP_000338783.1 or F930_RS13875
   MetaNetX MNXR55208

2. UTP-Glucose-1-Phosphate Uridylyltransferase, EC 2.7.7.9
   D-Glucose 1-phosphate + H+ + UTP <=> Diphosphate + UDPglucose  (cytosol)
   Genes: F930_RS22255 or WP_005071818.1
   MetaNetX MNXR69105

3. UDPglucose 4-Epimerase, EC 5.1.3.2
   UDPglucose <=> UDP-D-galactose(2-)  (cytosol)
   Genes: F930_RS14645
   KEGG R00291; MetaNetX MNXR105057

4. 1,4-Lactone hydroxyacylhydrolase
   1,4-Lactone + H2O <=> 4-Hydroxyacid + H+  (cytosol)
   Genes: WP_002120328.1